Organism: Bos taurus
Category: Metabolite Pathway / Metabolic
Propagated by homology from SMP0021873

Summary
A triglyceride (TG, triacylglycerol, TAG, or triacylglyceride) is an ester derived from glycerol and three fatty acids. Triglycerides are the main constituents of body fat in humans and other animals, as well as vegetable fat. They are also present in the blood to enable the bidirectional transference of adipose fat and blood glucose from the liver, and are a major component of human skin oils. (Wikipedia) De novo biosynthesis of triglycerides is also known as the phosphatidic acid pathway, and it is mainly associated with the liver and adipose tissue. All membrane-localized enzymes are coloured dark green in the image. First, dihydroxyacetone phosphate (or glycerone phosphate) from glycolysis is used by the cytosolic enzyme glycerol-3-phosphate dehydrogenase [NAD(+)] to synthesize sn-glycerol 3-phosphate. Second, the mitochondrial outer membrane enzyme glycerol-3-phosphate acyltransferase esterifies an acyl-group to the sn-1 position of sn-glycerol 3-phosphate to form 1-acyl-sn-glycerol 3-phosphate (lysophosphatidic acid or LPA). The next three steps are localized to the endoplasmic reticulum membrane. The enzyme 1-acyl-sn-glycerol-3-phosphate acyltransferase converts LPA into phosphatidic acid (1,2-diacyl-sn-glycerol 3-phosphate) by esterifying an acyl-group to the sn-2 position of the glycerol backbone. Next, magnesium-dependent phosphatidate phosphatase catalyzes the conversion of phosphatidic acid into diacylglycerol. Last, the enzyme diacylglycerol O-acyltransferase synthesizes triacylglycerol from diacylglycerol and a fatty acyl-CoA.

Proteins
Glycerol-3-phosphate dehydrogenase [NAD(+)], cytoplasmic (GPD1, Q5EA88)

Metabolites
cis-Vaccenoyl-CoA; Coenzyme A; DG(18:1(11Z)/20:3(5Z,8Z,11Z)/0:0); Dihydroxyacetone phosphate; Glycerol 3-phosphate; Hydrogen Ion; Linoleoyl-CoA; LysoPA(18:1(11Z)/0:0); Meadoyl-CoA; NAD; NADH; PA(18:1(11Z)/20:3(5Z,8Z,11Z)); Phosphate; TG(18:1(11Z)/20:3(5Z,8Z,11Z)/18:2(9Z,12Z)); Water

Reactions among these elements
1. Dihydroxyacetone phosphate + NADH => Glycerol 3-phosphate + NAD; catalysed by Glycerol-3-phosphate dehydrogenase [NAD(+)], cytoplasmic (GPD1)
2. cis-Vaccenoyl-CoA + Glycerol 3-phosphate => Coenzyme A + LysoPA(18:1(11Z)/0:0); catalysed by Glycerol-3-phosphate acyltransferase (GNPAT), glycerol-3-phosphate acyltransferase
3. LysoPA(18:1(11Z)/0:0) + Meadoyl-CoA => Coenzyme A + PA(18:1(11Z)/20:3(5Z,8Z,11Z)); catalysed by 1-Acyl-sn-glycerol-3-phosphate acyltransferase (AGPAT1)
4. PA(18:1(11Z)/20:3(5Z,8Z,11Z)) + Water => DG(18:1(11Z)/20:3(5Z,8Z,11Z)/0:0) + Phosphate; catalysed by Phosphatidate phosphatase
5. DG(18:1(11Z)/20:3(5Z,8Z,11Z)/0:0) + Linoleoyl-CoA => TG(18:1(11Z)/20:3(5Z,8Z,11Z)/18:2(9Z,12Z)) + Coenzyme A; catalysed by Diacylglycerol O-acyltransferase

References
PMID 16305752, PMID 16276094, PMID 11860120, PMID 19393038, PMID 11827942, PMID 12077321

Pathway: De Novo Triacylglycerol Biosynthesis TG(18:1(11Z)/20:3(5Z,8Z,11Z)/18:2(9Z,12Z)) (SMP0154835)